One subsystem of 128944.3 (emmamglass/ProbioticsAndWomensHealth), a genome-scale metabolic model of Aerococcus urinaehominis: 6 reactions and 1 gene.
The model file names no subsystems; reactions are grouped by the subsystem or pathway that their identifiers have in BiGG, VMH, KEGG or MetaCyc, so a group may be only a fragment of its pathway.
The model names genes by KEGG entries, such as auh:AWM75_01650. These are probably homologs, not this organism's own genes.

reaction | equation | compartment | EC | gene rule | PMID
2-(2'-methylthio)ethylmalate hydroxymutase | 2-(2'-Methylthio)ethylmalate ⇌ 3-(2'-Methylthio)ethylmalate | cytosol | 5.4.4.- | auh:AWM75_01650 | -
2-(3'-methylthio)heptylmalate hydroxymutase | 2-(7'-Methylthio)heptylmalate ⇌ 3-(7'-Methylthio)heptylmalate | cytosol | 5.4.4.- | auh:AWM75_01650 | -
2-(3'-methylthio)butylmalate hydroxymutase | 2-(4'-Methylthio)butylmalate ⇌ 3-(4'-Methylthio)butylmalate | cytosol | 5.4.4.- | auh:AWM75_01650 | -
2-(3'-methylthio)pentylmalate hydroxymutase | 2-(5'-Methylthio)pentylmalate ⇌ 3-(5'-Methylthio)pentylmalate | cytosol | 5.4.4.- | auh:AWM75_01650 | -
2-(3'-methylthio)hexylmalate hydroxymutase | 2-(6'-Methylthio)hexylmalate ⇌ 3-(6'-Methylthio)hexylmalate | cytosol | 5.4.4.- | auh:AWM75_01650 | -
2-(3'-methylthio)propylmalate hydroxymutase | 2-(3'-Methylthio)propylmalate ⇌ 3-(3'-Methylthio)propylmalate | cytosol | 5.4.4.- | auh:AWM75_01650 | -

Subsystem: Glucosinolate biosynthesis